Phosphatidylethanolamine Biosynthesis PE(24:0/16:0) (SMP0150889, PW152558)

Organism: Bos taurus
Category: Metabolite Pathway / Metabolic
Propagated by homology from SMP0015841

Description
Phosphatidylethanolamines (PE) are a class of phospholipids that incorporate a phosphoric acid headgroup into a diacylglycerol backbone. They are the second most abundant phospholipid in eukaryotic cell membranes, and contrary to phosphatidylcholine, it is concentrated with phosphatidylserine in the cell membrane's inner leaflet. In Homo sapiens, there exist two phosphatidylethanolamine biosynthesis pathways. In the visualization, all enzymes that are dark green in colour are membrane-localized. The first pathway synthesizes phosphatidylethanolamine from ethanolamine via the Kennedy pathway. First, the cytosol-localized enzyme choline/ethanolamine kinase catalyzes the conversion of choline into phosphocholine. Second, choline-phosphate cytidylyltransferase, localized to the endoplasmic reticulum membrane, catalyzes the conversion of phosphocholine to CDP-choline. Last, choline/ethanolaminephosphotransferase catalyzes phosphatidylcholine biosynthesis from CDP-choline. It requires either magnesium or manganese ions as cofactors. Phosphatidylethanolamine is also synthesized from phosphatidylserine at the mitochondrial inner membrane by phosphatidylserine decarboxylase. Phosphatidylserine, itself, is synthesized using a base-exchange reaction with phosphatidylcholine. This reaction is catalyzed by phosphatidylserine synthase which is located in the endoplasmic reticulum membrane.

Reactions among these elements
1. Ethanolamine + Adenosine triphosphate => O-Phosphoethanolamine + Adenosine diphosphate + Hydrogen Ion; enzyme: Choline/ethanolamine kinase
2. Cytidine triphosphate + O-Phosphoethanolamine => Pyrophosphate + CDP-ethanolamine; enzyme: Ethanolamine-phosphate cytidylyltransferase (PCYT2)
3. CDP-ethanolamine + DG(24:0/16:0/0:0) => Cytidine monophosphate + PE(24:0/16:0); enzyme: Choline/ethanolaminephosphotransferase
4. PC(24:0/16:0) + L-Serine => Choline + PS(24:0/16:0); enzyme: Phosphatidylserine synthase
5. PS(24:0/16:0) => PE(24:0/16:0) + Carbon dioxide; enzyme: Phosphatidylserine decarboxylase

Proteins
Ethanolamine-phosphate cytidylyltransferase (PCYT2, Q5EA75)

Metabolites
Adenosine diphosphate; Adenosine triphosphate; Carbon dioxide; CDP-ethanolamine; Choline; Cytidine monophosphate; Cytidine triphosphate; DG(24:0/16:0/0:0); Ethanolamine; Hydrogen Ion; L-Serine; O-Phosphoethanolamine; PC(24:0/16:0); PE(24:0/16:0); Phosphatidylcholine; PS(24:0/16:0); Pyrophosphate

References
PMID 19393038, PMID 16305752, PMID 6859873